CoA synthesis in Enterococcus faecalis CH116
Subsystem of AGORA2 Enterococcus faecalis CH116, a genome-scale metabolic model of Enterococcus faecalis CH116, version 2.01. It holds 11 reactions and 11 genes.

- apoprotein + CoA => acyl carrier protein + H+ + adenosine 3,5-bismonophosphate(4-) in the cytosol. acyl-carrier protein synthase (EC 2.7.8.7), encoded by UMC_RS08140. MetaNetX MNXR81542.
- 3-methyl-2-oxobutanoate + H2O + 5,10-Methylenetetrahydrofolate => 2-Dehydropantoate + 5,6,7,8-Tetrahydrofolate in the cytosol. 3-methyl-2-oxobutanoate hydroxymethyltransferase (EC 2.1.2.11), encoded by 1158660.3.1758.peg. MetaNetX MNXR3626.
- 2-Dehydropantoate + H+ + NADPH => NADP+ + (R)-Pantoate in the cytosol. 2-dehydropantoate 2-reductase (EC 1.1.1.169), encoded by 1158660.3.1575.peg or 1158660.3.2193.peg.
- beta-alanine + ATP + (R)-Pantoate => AMP + H+ + (R)-Pantothenate + Diphosphate in the cytosol. pantothenate synthase (EC 6.3.2.1), encoded by 1158660.3.1757.peg. MetaNetX MNXR4088.
- ATP + (R)-Pantothenate => D-4-Phosphopantothenate + ADP + H+ in the cytosol. Pantothenate Kinase (EC 2.7.1.33), encoded by 1158660.3.190_7.peg. Rhea 16376; KEGG R03018; MetaNetX MNXR103050.
- D-4-Phosphopantothenate + ATP + L-cysteine => N-((R)-4-Phosphopantothenoyl)-L-cysteine + AMP + H+ + Diphosphate in the cytosol. Phosphopantothenate-Cysteine Ligase (EC 6.3.2.-, 6.3.2.5), encoded by UMC_RS15740. Rhea 25159; KEGG R04230; MetaNetX MNXR103120.
- N-((R)-4-Phosphopantothenoyl)-L-cysteine + H+ => CO2 + Pantetheine 4-phosphate in the cytosol. Phosphopantothenoylcysteine Decarboxylase (EC 4.1.1.36), encoded by 1158660.3.2361.peg. Rhea 16796; KEGG R03269; MetaNetX MNXR103098.
- ATP + H+ + Pantetheine 4-phosphate => Dephospho-CoA + Diphosphate in the cytosol. Phosphopantetheine Adenylyltransferase (Ec 2.7.7.3), encoded by 1158660.3.2199_15.peg. MetaNetX MNXR4514.
- ATP + Dephospho-CoA => ADP + CoA + H+ in the cytosol. Dephospho Coenzyme A Kinase (EC 2.7.1.24), encoded by 1158660.3.893_12.peg. Rhea 18248; KEGG R00130; MetaNetX MNXR97762.
- ATP + pantetheine <=> ADP + H+ + Pantetheine 4-phosphate in the cytosol. ATP:Pantothenate 4-Phosphotransferase (EC 2.7.1.33), encoded by 1158660.3.190_7.peg. MetaNetX MNXR5843.
- D-4-Phosphopantothenate + CTP + L-cysteine => N-((R)-4-Phosphopantothenoyl)-L-cysteine + CMP + H+ + Diphosphate in the cytosol. (R)-4-Phosphopantothenate:L-Cysteine Ligase Ec:6.3.2.5, encoded by 1158660.3.2360.peg. MetaNetX MNXR4400.

Genes: UMC_RS08140, 1158660.3.893_12.peg, 1158660.3.1575.peg, 1158660.3.2193.peg, 1158660.3.1758.peg, 1158660.3.1757.peg, 1158660.3.190_7.peg, 1158660.3.2361.peg, UMC_RS15740, 1158660.3.2199_15.peg, 1158660.3.2360.peg